Murein Biosynthesis in an organism or community that the file does not name
Subsystem of SRR9275007.asm1 (Gibbons-Lab/2021_microbiome_course_data), a genome-scale metabolic model of an organism or community that the file does not name. It holds 5 reactions and 4 genes.
The model file names no subsystems; reactions are grouped by the subsystem or pathway that their identifiers have in BiGG, VMH, KEGG or MetaCyc, so a group may be only a fragment of its pathway.

1. Murein D,D-carboxypeptidase (murein5p3p) (periplasm), EC 3.4.16.4
   H2O + Two linked disacharide pentapeptide and tripeptide murein units (uncrosslinked, middle of chain) => D-Alanine + Two linked disacharide tetrapeptide and tripeptide murein units (uncrosslinked, middle of chain)  (periplasm)
   MetaNetX MNXR143209

2. Murein polymerizing transglycosylase
   2 Undecaprenyl-diphospho-N-acetylmuramoyl-(N-acetylglucosamine)-L-ala-D-glu-meso-2,6-diaminopimeloyl-D-ala-D-ala [cytosol] => 2 H+ [cytosol] + Two linked disacharide pentapeptide murein units (uncrosslinked, middle of chain) [periplasm] + 2 Undecaprenyl diphosphate [cytosol]
   Genes: k141_34_11 or k141_45_14 or k141_45_19 or (k141_34_11 and k141_45_14)
   MetaNetX MNXR143249

3. Murein crosslinking transpeptidase 1A:(A2pm->D-ala) (periplasm)
   Two linked disacharide pentapeptide murein units (uncrosslinked, middle of chain) => D-Alanine + Two disacharide linked murein units, pentapeptide crosslinked tetrapeptide (A2pm->D-ala) (middle of chain)  (periplasm)
   Genes: k141_34_11 or k141_45_19 or k141_9_17 or (k141_45_19 and k141_9_17) or (k141_34_11 and k141_45_19 and k141_9_17)
   MetaNetX MNXR101426

4. Murein L,D-carboxypeptidase (murein5px4p) (periplasm), EC 3.4.17.13
   H2O + Two disacharide linked murein units, pentapeptide crosslinked tetrapeptide (A2pm->D-ala) (middle of chain) => D-Alanyl-D-alanine + Two disacharide linked murein units, tripeptide crosslinked tetrapeptide (A2pm->D-ala) (middle of chain)  (periplasm)
   MetaNetX MNXR143237

5. Murein crosslinking transpeptidase 1B:(A2pm->A2pm) (periplasm)
   Two linked disacharide pentapeptide murein units (uncrosslinked, middle of chain) => D-Alanyl-D-alanine + Two disacharide linked murein units, pentapeptide corsslinked tripeptide (A2pm->A2pm) (middle of chain)  (periplasm)
   Genes: k141_34_11
   MetaNetX MNXR143204

Genes: k141_34_11, k141_45_19, k141_9_17, k141_45_14